AGORA2 Staphylococcus saprophyticus subsp saprophyticus ATCC 15305: Beta-alanine metabolism
Organism: Staphylococcus saprophyticus subsp saprophyticus ATCC 15305
4 reactions and 4 genes.

1. Aminobutyraldehyde Dehydrogenase (ABUTD), EC 1.2.1.-, 1.2.1.19, 1.2.1.3
   4-Aminobutanal + Water + Nicotinamide adenine dinucleotide -> 4-Aminobutanoate + 2 proton + Nicotinamide adenine dinucleotide - reduced  (cytosol)
   Genes: (g.966.peg.2232 or g.966.peg.2478) or g.966.peg.571

2. 4-Aminobutyraldehyde:nad[c]+ oxidoreductase (ABUTR), EC 1.2.1.3
   4-Aminobutanal + Water + Nicotinamide adenine dinucleotide phosphate <-> 4-Aminobutanoate + 2 proton + Nicotinamide adenine dinucleotide phosphate - reduced  (cytosol)
   Genes: g.966.peg.2232 or g.966.peg.2478

3. Aspartate 1-Decarboxylase (ASP1DC), EC 4.1.1.11, 4.1.1.15
   L-aspartate + proton -> beta-alanine + Carbon dioxide  (cytosol)
   Genes: 342451.11.932.peg

4. Beta-Aminopropion Aldehyde:NAD+ Oxidoreductase (BAMPPALDOX)
   beta-Aminopropion aldehyde + Water + Nicotinamide adenine dinucleotide -> beta-alanine + 2 proton + Nicotinamide adenine dinucleotide - reduced  (cytosol)
   Genes: g.966.peg.2478 or g.966.peg.2232